SRR9205896.asm1 (Gibbons-Lab/2021_microbiome_course_data): Glutamate metabolism
Organism: an organism or community that the file does not name
8 reactions and 16 genes.
The model file names no subsystems; reactions are grouped by the subsystem or pathway that their identifiers have in BiGG, VMH, KEGG or MetaCyc, so a group may be only a fragment of its pathway.

1. Glutaminase (GLUNpp), EC 1.4.1.13, 1.4.7.1, 3.5.1.2, 3.5.1.38, 4.3.3.6, 6.3.4.2, 6.3.5.2, 6.3.5.4, 6.3.5.5
   L-Glutamine + H2O => L-Glutamate + Ammonium  (periplasm)
   Genes: k141_137_6 or k141_43_41

2. Glutamine synthetase (GLNS), EC 6.3.1.2
   ATP + L-Glutamate + Ammonium => ADP + L-Glutamine + H+ + Phosphate  (cytosol)
   Genes: k141_148_247

3. Glutaminase (GLUN), EC 1.4.1.13, 1.4.7.1, 3.5.1.2, 3.5.1.38, 4.3.3.6, 6.3.4.2, 6.3.5.2, 6.3.5.4, 6.3.5.5
   L-Glutamine + H2O => L-Glutamate + Ammonium  (cytosol)
   Genes: k141_129_150 or k141_137_6 or k141_139_72 or k141_35_56 or k141_43_47 or k141_47_21 or k141_47_22 or k141_95_20

4. Glutamate Decarboxylase (GLUDC), EC 4.1.1.15
   L-Glutamate + H+ => 4-Aminobutanoate + CO2  (cytosol)
   Genes: k141_108_24 or k141_35_55

5. Glutamate dehydrogenase  NAD (GLUDxi), EC 1.4.1.2, 1.4.1.3, 1.4.1.4
   L-Glutamate + H2O + NAD+ <=> 2-Oxoglutarate + H+ + NADH + Ammonium  (cytosol)
   Genes: k141_144_10

6. Glutamate dehydrogenase (NADP) (GLUDy), EC 1.4.1.13, 1.4.1.3, 1.4.1.4
   L-Glutamate + H2O + NADP+ <=> 2-Oxoglutarate + H+ + NADPH + Ammonium  (cytosol)
   Genes: k141_144_10 or (k141_129_150 and k141_47_18)

7. Glutamate synthase  NADH2 (GLUSx), EC 1.4.1.14
   2-Oxoglutarate + L-Glutamine + H+ + NADH => 2 L-Glutamate + NAD+  (cytosol)
   Genes: k141_129_150 or k141_47_18 or k141_51_33 or (k141_47_17 and k141_47_18)

8. Glutamate synthase (NADPH) (GLUSy), EC 1.4.1.13
   2-Oxoglutarate + L-Glutamine + H+ + NADPH => 2 L-Glutamate + NADP+  (cytosol)
   Genes: k141_129_150 or k141_47_18 or k141_51_33 or (k141_129_150 and k141_47_18) or (k141_47_17 and k141_47_18)